blankName (saracardoso/Metabolic_Models): Pool reactions
Organism: Homo sapiens
25 reactions and 19 genes.

reaction | equation | compartment | EC | gene rule | PMID
MAR00010 | 1-acylglycerol-VLDL pool + H2O => glycerol + fatty acid-VLDL pool | cytosol | 3.1.1.23 | MGLL or ABHD12 or ABHD6 | - Closed in the default model.
MAR00011 | 0.5 fatty acid-chylomicron pool + 0.5 fatty acid-VLDL pool => fatty acid-uptake pool | extracellular | - | - | - Closed in the default model.
MAR00012 | fatty acid-uptake pool => 0.0001 (10Z)-heptadecenoic acid + 0.0001 (11Z,14Z)-eicosadienoic acid + 0.0001 (11Z,14Z,17Z)-eicosatrienoic acid + 0.0001 (13Z)-eicosenoic acid + 0.0001 (13Z)-octadecenoic acid + 0.0001 (13Z,16Z)-docosadienoic acid + 0.0001 (4Z,7Z,10Z,13Z,16Z)-DPA + 0.0001 (6Z,9Z)-octadecadienoic acid + 0.0001 (6Z,9Z,12Z,15Z,18Z)-TPA + 0.0001 (6Z,9Z,12Z,15Z,18Z,21Z)-THA + 0.0001 (7Z)-octadecenoic acid + 0.0001 (7Z)-tetradecenoic acid + 0.0001 (9E)-tetradecenoic acid + 0.0001 (9Z,12Z,15Z,18Z)-TTA + 0.0001 (9Z,12Z,15Z,18Z,21Z)-TPA + 0.0001 10,13,16,19-docosatetraenoic acid + 0.0001 10,13,16-docosatriynoic acid + 0.0001 12,15,18,21-tetracosatetraenoic acid + 0.0001 13,16,19-docosatrienoic acid + 0.0001 7-palmitoleic acid + 0.0001 8,11-eicosadienoic acid + 0.0001 9-eicosenoic acid + 0.0001 9-heptadecylenic acid + 0.0001 adrenic acid + 0.0082 arachidonate + 0.0001 behenic acid + 0.0001 cerotic acid + 0.0001 cis-cetoleic acid + 0.0001 cis-erucic acid + 0.0001 cis-gondoic acid + 0.0001 cis-vaccenic acid + 0.0041 DHA + 0.002 dihomo-gamma-linolenate + 0.0001 DPA + 0.0001 eicosanoate + 0.0001 elaidate + 0.001 EPA + 0.0001 gamma-linolenate + 0.0001 henicosanoic acid + 0.0001 lauric acid + 0.0001 lignocerate + 0.1535 linoleate + 0.0092 linolenate + 0.0001 margaric acid + 0.0001 mead acid + 0.0338 myristic acid + 0.0001 nervonic acid + 0.0001 nonadecylic acid + 0.3837 oleate + 0.0001 omega-3-arachidonic acid + 0.3015 palmitate + 0.0522 palmitolate + 0.0001 pentadecylic acid + 0.0001 physeteric acid + 0.046 stearate + 0.0001 stearidonic acid + 0.0001 tricosanoic acid + 0.0001 tridecylic acid + 0.0001 ximenic acid | extracellular | - | - | - Closed in the default model.
MAR00013 | HDL => 20 cholesterol + 160 cholesterol-ester pool + HDL remnant | extracellular | 3.1.1.34 | LPL | - Closed in the default model.
MAR00014 | LDL => 680 cholesterol + 1515 cholesterol-ester pool + LDL remnant | extracellular | 3.1.1.34 | LPL | -
MAR00477 | 2 bile-PC pool + PC-LD pool + PE-LD pool => phospholipids extracellular pool | extracellular | - | - | - Closed in the default model.
MAR01185 | 4(R)-hydroxy-dodec-(6Z)-enoate + CoA => (2E)-dodecenoyl-CoA + H+ + O2 | mitochondria | - | - | -
MAR01227 | 4(S)-hydroxy-dodec-(6Z)-enoate + CoA => (2E)-dodecenoyl-CoA + H+ + O2 | mitochondria | - | - | -
MAR05233 | HDL remnant => 2 apoA1 + 30 H+ + 90 PC-LD pool + 25 PE-LD pool + 30 PS-LD pool + 75 SM pool | lysosome | - | - | - Closed in the default model.
MAR05234 | 2 apoA1 + 20 cholesterol + 160 cholesterol-ester pool + 30 H+ + 90 PC-LD pool + 25 PE-LD pool + 30 PS-LD pool + 75 SM pool => HDL | endoplasmic reticulum | - | - | - Closed in the default model.
MAR05238 | LDL remnant => 25 2-lysolecithin pool + apoB100 + 110 CDP-diacylglycerol-LD-PI pool + 220 H+ + 425 PC-LD pool + 30 PE-LD pool + 160 SM pool | lysosome | - | - | -
MAR05239 | 25 2-lysolecithin pool + apoB100 + 110 CDP-diacylglycerol-LD-PI pool + 680 cholesterol + 1515 cholesterol-ester pool + 220 H+ + 425 PC-LD pool + 30 PE-LD pool + 160 SM pool => LDL | endoplasmic reticulum | - | - | - Closed in the default model.
MAR05243 | VLDL remnant => 165 2-lysolecithin pool + apoB100 + 7 apoE + 500 cholesterol + 1645 cholesterol-ester pool + H+ + 2165 PC-LD pool + 185 PE-LD pool + PI pool + 755 SM pool | lysosome | - | - | -
MAR10037: cholesterol-ester pool formation and breakdown | cholesterol-ester pool <=> 0.0004 cholesterol-ester-10,13,16,19-docosa + 0.0004 cholesterol-ester-10,13,16-docosa + 0.0004 cholesterol-ester-10-hepta + 0.0004 cholesterol-ester-11,14,17-eico + 0.0004 cholesterol-ester-11,14-eicosa + 0.0004 cholesterol-ester-11-docose + 0.0004 cholesterol-ester-11-eico + 0.0004 cholesterol-ester-12,15,18,21-tetracosa + 0.0004 cholesterol-ester-13,16,19-doco + 0.0004 cholesterol-ester-13,16-docosa + 0.0004 cholesterol-ester-13-docose + 0.0004 cholesterol-ester-13-eicose + 0.0004 cholesterol-ester-13-octade + 0.0004 cholesterol-ester-15-tetra + 0.0278 cholesterol-ester-4,7,10,13,16,19-doco + 0.0038 cholesterol-ester-4,7,10,13,16-docosa + 0.0116 cholesterol-ester-5,8,11,14,17-eico + 0.0004 cholesterol-ester-5,8,11-eico + 0.0004 cholesterol-ester-5-tetra + 0.0004 cholesterol-ester-6,9,12,15,18,21-tetra + 0.0004 cholesterol-ester-6,9,12,15,18-tetraco + 0.0025 cholesterol-ester-6,9,12,15-octa + 0.0004 cholesterol-ester-6,9-octa + 0.0059 cholesterol-ester-7,10,13,16,19-docosa + 0.0014 cholesterol-ester-7,10,13,16-docosa + 0.0004 cholesterol-ester-7-hexa + 0.0004 cholesterol-ester-7-octade + 0.0004 cholesterol-ester-7-tetrade + 0.0115 cholesterol-ester-8,11,14,17-eico + 0.0004 cholesterol-ester-8,11-eico + 0.0004 cholesterol-ester-9,12,15,18,21-tetra + 0.0004 cholesterol-ester-9,12,15,18-tetraco + 0.0004 cholesterol-ester-9-eicose + 0.0004 cholesterol-ester-9-heptade + 0.0004 cholesterol-ester-9-octa + 0.0004 cholesterol-ester-9-tetrade + 0.1083 cholesterol-ester-arach + 0.025 cholesterol-ester-cis-vac + 0.0215 cholesterol-ester-dihomo-gamma + 0.0004 cholesterol-ester-docosa + 0.0004 cholesterol-ester-eico + 0.0029 cholesterol-ester-gamma-lin + 0.0004 cholesterol-ester-heneico + 0.0004 cholesterol-ester-hepta + 0.0004 cholesterol-ester-hexacosa + 0.0004 cholesterol-ester-hexecose + 0.0004 cholesterol-ester-laur + 0.1915 cholesterol-ester-lin + 0.0084 cholesterol-ester-linolen + 0.0133 cholesterol-ester-myrist + 0.0004 cholesterol-ester-nanode + 0.1545 cholesterol-ester-ol + 0.222 cholesterol-ester-palm + 0.0219 cholesterol-ester-palmn + 0.0004 cholesterol-ester-penta + 0.1498 cholesterol-ester-stea + 0.0004 cholesterol-ester-tetraco + 0.0004 cholesterol-ester-trico + 0.0004 cholesterol-ester-tridec | lysosome | - | - | -
MAR05244 | 165 2-lysolecithin pool + apoB100 + 7 apoE + 500 cholesterol + 1645 cholesterol-ester pool + H+ + 2165 PC-LD pool + 185 PE-LD pool + PI pool + 755 SM pool + 10385 TAG-VLDL pool => VLDL | endoplasmic reticulum | - | - | - Closed in the default model.
MAR05247 | chylomicron remnant => 2-lysolecithin pool + apoB48 + apoE + 2 cholesterol + 3 cholesterol-ester pool + 2 H+ + PC-LD pool + PE-LD pool + PI pool + PS-LD pool + SM pool + 90 TAG-chylomicron pool | lysosome | - | - | -
MAR09022 | TAG-extraction => 0.5 TAG-chylomicron pool + 0.5 TAG-VLDL pool | extracellular | - | - | -
MAR10035: 1-acylglycerol-3-phosphate pool formation and breakdown | 1-acylglycerol-3P pool => 0.0004 1-acylglycerol-3P-10,13,16,19-doco + 0.0004 1-acylglycerol-3P-10,13,16-docosa + 0.0004 1-acylglycerol-3P-10-heptade + 0.0004 1-acylglycerol-3P-11,14,17-eico + 0.0004 1-acylglycerol-3P-11,14-eicosa + 0.0004 1-acylglycerol-3P-11-docose + 0.0004 1-acylglycerol-3P-11-eico + 0.0004 1-acylglycerol-3P-12,15,18,21-tetra + 0.0004 1-acylglycerol-3P-13,16,19-doco + 0.0004 1-acylglycerol-3P-13,16-docosa + 0.0004 1-acylglycerol-3P-13-docose + 0.0004 1-acylglycerol-3P-13-eicose + 0.0004 1-acylglycerol-3P-13-octade + 0.0004 1-acylglycerol-3P-15-tetra + 0.0278 1-acylglycerol-3P-4,7,10,13,16,19-doco + 0.0038 1-acylglycerol-3P-4,7,10,13,16-docosa + 0.0116 1-acylglycerol-3P-5,8,11,14,17-eico + 0.0004 1-acylglycerol-3P-5,8,11-eico + 0.0004 1-acylglycerol-3P-5-tetrade + 0.0004 1-acylglycerol-3P-6,9,12,15,18,21-tetra + 0.0004 1-acylglycerol-3P-6,9,12,15,18-tetraco + 0.0025 1-acylglycerol-3P-6,9,12,15-octa + 0.0004 1-acylglycerol-3P-6,9-octa + 0.0059 1-acylglycerol-3P-7,10,13,16,19-docosa + 0.0014 1-acylglycerol-3P-7,10,13,16-docosa + 0.0004 1-acylglycerol-3P-7-hexade + 0.0004 1-acylglycerol-3P-7-octade + 0.0004 1-acylglycerol-3P-7-tetrade + 0.0115 1-acylglycerol-3P-8,11,14,17-eico + 0.0004 1-acylglycerol-3P-8,11-eico + 0.0004 1-acylglycerol-3P-9,12,15,18,21-tetra + 0.0004 1-acylglycerol-3P-9,12,15,18-tetraco + 0.0004 1-acylglycerol-3P-9-eicose + 0.0004 1-acylglycerol-3P-9-heptade + 0.0004 1-acylglycerol-3P-9-octade + 0.0004 1-acylglycerol-3P-9-tetrade + 0.1083 1-acylglycerol-3P-arach + 0.025 1-acylglycerol-3P-cis-vac + 0.0215 1-acylglycerol-3P-dihomo-gamma + 0.0004 1-acylglycerol-3P-docosa + 0.0004 1-acylglycerol-3P-eico + 0.0029 1-acylglycerol-3P-gamma-lin + 0.0004 1-acylglycerol-3P-heneico + 0.0004 1-acylglycerol-3P-heptade + 0.0004 1-acylglycerol-3P-hexacosa + 0.0004 1-acylglycerol-3P-hexecose + 0.0004 1-acylglycerol-3P-laur + 0.1915 1-acylglycerol-3P-lin + 0.0084 1-acylglycerol-3P-linolen + 0.0133 1-acylglycerol-3P-myrist + 0.0004 1-acylglycerol-3P-nanode + 0.1545 1-acylglycerol-3P-ol + 0.222 1-acylglycerol-3P-palm + 0.0219 1-acylglycerol-3P-palmn + 0.0004 1-acylglycerol-3P-pentade + 0.1498 1-acylglycerol-3P-stea + 0.0004 1-acylglycerol-3P-tetraco + 0.0004 1-acylglycerol-3P-trico + 0.0004 1-acylglycerol-3P-tridec | cytosol | - | - | - Closed in the default model.
MAR00561 | 0.0001 1-acylglycerol-3P-10,13,16,19-doco + 0.0001 1-acylglycerol-3P-10,13,16-docosa + 0.0001 1-acylglycerol-3P-10-heptade + 0.0001 1-acylglycerol-3P-11,14,17-eico + 0.0001 1-acylglycerol-3P-11,14-eicosa + 0.0001 1-acylglycerol-3P-11-docose + 0.0001 1-acylglycerol-3P-11-eico + 0.0001 1-acylglycerol-3P-12,15,18,21-tetra + 0.0001 1-acylglycerol-3P-13,16,19-doco + 0.0001 1-acylglycerol-3P-13,16-docosa + 0.0001 1-acylglycerol-3P-13-docose + 0.0001 1-acylglycerol-3P-13-eicose + 0.0001 1-acylglycerol-3P-13-octade + 0.0001 1-acylglycerol-3P-15-tetra + 0.0081 1-acylglycerol-3P-4,7,10,13,16,19-doco + 0.0016 1-acylglycerol-3P-4,7,10,13,16-docosa + 0.0003 1-acylglycerol-3P-5,8,11,14,17-eico + 0.0001 1-acylglycerol-3P-5,8,11-eico + 0.0001 1-acylglycerol-3P-5-tetrade + 0.0001 1-acylglycerol-3P-6,9,12,15,18,21-tetra + 0.0001 1-acylglycerol-3P-6,9,12,15,18-tetraco + 0.0025 1-acylglycerol-3P-6,9,12,15-octa + 0.0001 1-acylglycerol-3P-6,9-octa + 0.0018 1-acylglycerol-3P-7,10,13,16,19-docosa + 0.0032 1-acylglycerol-3P-7,10,13,16-docosa + 0.0229 1-acylglycerol-3P-7-hexade + 0.0001 1-acylglycerol-3P-7-octade + 0.0001 1-acylglycerol-3P-7-tetrade + 0.0001 1-acylglycerol-3P-8,11,14,17-eico + 0.0001 1-acylglycerol-3P-8,11-eico + 0.0001 1-acylglycerol-3P-9,12,15,18,21-tetra + 0.0001 1-acylglycerol-3P-9,12,15,18-tetraco + 0.0001 1-acylglycerol-3P-9-eicose + 0.0001 1-acylglycerol-3P-9-heptade + 0.0001 1-acylglycerol-3P-9-octade + 0.0001 1-acylglycerol-3P-9-tetrade + 0.0521 1-acylglycerol-3P-arach + 0.0217 1-acylglycerol-3P-cis-vac + 0.0023 1-acylglycerol-3P-dihomo-gamma + 0.0001 1-acylglycerol-3P-docosa + 0.0001 1-acylglycerol-3P-eico + 0.003 1-acylglycerol-3P-gamma-lin + 0.0001 1-acylglycerol-3P-heneico + 0.0001 1-acylglycerol-3P-heptade + 0.0001 1-acylglycerol-3P-hexacosa + 0.0001 1-acylglycerol-3P-hexecose + 0.0001 1-acylglycerol-3P-laur + 0.281 1-acylglycerol-3P-lin + 0.0119 1-acylglycerol-3P-linolen + 0.0024 1-acylglycerol-3P-myrist + 0.0001 1-acylglycerol-3P-nanode + 0.4226 1-acylglycerol-3P-ol + 0.12 1-acylglycerol-3P-palm + 0.0001 1-acylglycerol-3P-palmn + 0.0001 1-acylglycerol-3P-pentade + 0.0384 1-acylglycerol-3P-stea + 0.0001 1-acylglycerol-3P-tetraco + 0.0001 1-acylglycerol-3P-trico + 0.0001 1-acylglycerol-3P-tridec => 1-acylglycerol-3P-bile-PC pool | cytosol | - | - | 3111757 Closed in the default model.
MAR10036: acyl-CoA pool formation and breakdown | acyl-CoA pool <=> 0.0004 (10Z)-heptadecenoyl-CoA + 0.0004 (11Z)-docosenoyl-CoA + 0.0004 (11Z)-eicosenoyl-CoA + 0.0004 (11Z,14Z)-eicosadienoyl-CoA + 0.0004 (11Z,14Z,17Z)-eicosatrienoyl-CoA + 0.0004 (13Z)-docosenoyl-CoA + 0.0004 (13Z)-eicosenoyl-CoA + 0.0004 (13Z)-octadecenoyl-CoA + 0.0004 (13Z,16Z)-docosadienoyl-CoA + 0.0004 (15Z)-tetracosenoyl-CoA + 0.0038 (4Z,7Z,10Z,13Z,16Z)-docosapentaenoyl-CoA + 0.0278 (4Z,7Z,10Z,13Z,16Z,19Z)-docosahexaenoyl-CoA + 0.0004 (5Z,8Z,11Z)-eicosatrienoyl-CoA + 0.0116 (5Z,8Z,11Z,14Z,17Z)-eicosapentaenoyl-CoA + 0.0004 (6Z,9Z)-octadecadienoyl-CoA + 0.0025 (6Z,9Z,12Z,15Z)-octadecatetraenoyl-CoA + 0.0004 (6Z,9Z,12Z,15Z,18Z)-tetracosapentaenoyl-CoA + 0.0004 (6Z,9Z,12Z,15Z,18Z,21Z)-tetracosahexaenoyl-CoA + 0.0004 (7Z)-octadecenoyl-CoA + 0.0004 (7Z)-tetradecenoyl-CoA + 0.0014 (7Z,10Z,13Z,16Z)-docosatetraenoyl-CoA + 0.0059 (7Z,10Z,13Z,16Z,19Z)-docosapentaenoyl-CoA + 0.0004 (8Z,11Z)-eicosadienoyl-CoA + 0.0115 (8Z,11Z,14Z,17Z)-eicosatetraenoyl-CoA + 0.0004 (9E)-octadecenoyl-CoA + 0.0004 (9E)-tetradecenoyl-CoA + 0.0004 (9Z,12Z,15Z,18Z)-tetracosatetraenoyl-CoA + 0.0004 (9Z,12Z,15Z,18Z,21Z)-tetracosapentaenoyl-CoA + 0.0004 10,13,16,19-docosatetraenoyl-CoA + 0.0004 10,13,16-docosatrienoyl-CoA + 0.0004 12,15,18,21-tetracosatetraenoyl-CoA + 0.0004 13,16,19-docosatrienoyl-CoA + 0.0004 5-tetradecenoyl-CoA + 0.0004 7-hexadecenoyl-CoA + 0.0004 9-eicosenoyl-CoA + 0.0004 9-heptadecenoyl-CoA + 0.1083 arachidonyl-CoA + 0.025 cis-vaccenoyl-CoA + 0.0215 dihomo-gamma-linolenoyl-CoA + 0.0004 docosanoyl-CoA + 0.0004 eicosanoyl-CoA + 0.0029 gamma-linolenoyl-CoA + 0.0004 heneicosanoyl-CoA + 0.0004 heptadecanoyl-CoA + 0.0004 hexacosanoyl-CoA + 0.0004 hexacosenoyl-CoA + 0.0004 lauroyl-CoA + 0.0084 linolenoyl-CoA + 0.1915 linoleoyl-CoA + 0.0133 myristoyl-CoA + 0.0004 nonadecanoyl-CoA + 0.1545 oleoyl-CoA + 0.0219 palmitoleoyl-CoA + 0.222 palmitoyl-CoA + 0.0004 pentadecanoyl-CoA + 0.1498 stearoyl-CoA + 0.0004 tetracosanoyl-CoA + 0.0004 tricosanoyl-CoA + 0.0004 tridecanoyl-CoA | cytosol | - | - | -
MAR00553 | 0.0001 (10Z)-heptadecenoyl-CoA + 0.0001 (11Z)-docosenoyl-CoA + 0.0001 (11Z)-eicosenoyl-CoA + 0.0001 (11Z,14Z)-eicosadienoyl-CoA + 0.0001 (11Z,14Z,17Z)-eicosatrienoyl-CoA + 0.0001 (13Z)-docosenoyl-CoA + 0.0001 (13Z)-eicosenoyl-CoA + 0.0001 (13Z)-octadecenoyl-CoA + 0.0001 (13Z,16Z)-docosadienoyl-CoA + 0.0001 (15Z)-tetracosenoyl-CoA + 0.0016 (4Z,7Z,10Z,13Z,16Z)-docosapentaenoyl-CoA + 0.0081 (4Z,7Z,10Z,13Z,16Z,19Z)-docosahexaenoyl-CoA + 0.0001 (5Z,8Z,11Z)-eicosatrienoyl-CoA + 0.0003 (5Z,8Z,11Z,14Z,17Z)-eicosapentaenoyl-CoA + 0.0001 (6Z,9Z)-octadecadienoyl-CoA + 0.0025 (6Z,9Z,12Z,15Z)-octadecatetraenoyl-CoA + 0.0001 (6Z,9Z,12Z,15Z,18Z)-tetracosapentaenoyl-CoA + 0.0001 (6Z,9Z,12Z,15Z,18Z,21Z)-tetracosahexaenoyl-CoA + 0.0001 (7Z)-octadecenoyl-CoA + 0.0001 (7Z)-tetradecenoyl-CoA + 0.0032 (7Z,10Z,13Z,16Z)-docosatetraenoyl-CoA + 0.0018 (7Z,10Z,13Z,16Z,19Z)-docosapentaenoyl-CoA + 0.0001 (8Z,11Z)-eicosadienoyl-CoA + 0.0001 (8Z,11Z,14Z,17Z)-eicosatetraenoyl-CoA + 0.0001 (9E)-octadecenoyl-CoA + 0.0001 (9E)-tetradecenoyl-CoA + 0.0001 (9Z,12Z,15Z,18Z)-tetracosatetraenoyl-CoA + 0.0001 (9Z,12Z,15Z,18Z,21Z)-tetracosapentaenoyl-CoA + 0.0001 10,13,16,19-docosatetraenoyl-CoA + 0.0001 10,13,16-docosatrienoyl-CoA + 0.0001 12,15,18,21-tetracosatetraenoyl-CoA + 0.0001 13,16,19-docosatrienoyl-CoA + 0.0001 5-tetradecenoyl-CoA + 0.0229 7-hexadecenoyl-CoA + 0.0001 9-eicosenoyl-CoA + 0.0001 9-heptadecenoyl-CoA + 0.0521 arachidonyl-CoA + 0.0217 cis-vaccenoyl-CoA + 0.0023 dihomo-gamma-linolenoyl-CoA + 0.0001 docosanoyl-CoA + 0.0001 eicosanoyl-CoA + 0.003 gamma-linolenoyl-CoA + 0.0001 heneicosanoyl-CoA + 0.0001 heptadecanoyl-CoA + 0.0001 hexacosanoyl-CoA + 0.0001 hexacosenoyl-CoA + 0.0001 lauroyl-CoA + 0.0119 linolenoyl-CoA + 0.281 linoleoyl-CoA + 0.0024 myristoyl-CoA + 0.0001 nonadecanoyl-CoA + 0.4226 oleoyl-CoA + 0.0001 palmitoleoyl-CoA + 0.12 palmitoyl-CoA + 0.0001 pentadecanoyl-CoA + 0.0384 stearoyl-CoA + 0.0001 tetracosanoyl-CoA + 0.0001 tricosanoyl-CoA + 0.0001 tridecanoyl-CoA => acyl-CoA-bile-PC pool | cytosol | - | - | 3111757 Closed in the default model.
MAR10038: cholesterol-ester pool formation and breakdown | cholesterol-ester pool => 0.0004 cholesterol-ester-10,13,16,19-docosa + 0.0004 cholesterol-ester-10,13,16-docosa + 0.0004 cholesterol-ester-10-hepta + 0.0004 cholesterol-ester-11,14,17-eico + 0.0004 cholesterol-ester-11,14-eicosa + 0.0004 cholesterol-ester-11-docose + 0.0004 cholesterol-ester-11-eico + 0.0004 cholesterol-ester-12,15,18,21-tetracosa + 0.0004 cholesterol-ester-13,16,19-doco + 0.0004 cholesterol-ester-13,16-docosa + 0.0004 cholesterol-ester-13-docose + 0.0004 cholesterol-ester-13-eicose + 0.0004 cholesterol-ester-13-octade + 0.0004 cholesterol-ester-15-tetra + 0.0278 cholesterol-ester-4,7,10,13,16,19-doco + 0.0038 cholesterol-ester-4,7,10,13,16-docosa + 0.0116 cholesterol-ester-5,8,11,14,17-eico + 0.0004 cholesterol-ester-5,8,11-eico + 0.0004 cholesterol-ester-5-tetra + 0.0004 cholesterol-ester-6,9,12,15,18,21-tetra + 0.0004 cholesterol-ester-6,9,12,15,18-tetraco + 0.0025 cholesterol-ester-6,9,12,15-octa + 0.0004 cholesterol-ester-6,9-octa + 0.0059 cholesterol-ester-7,10,13,16,19-docosa + 0.0014 cholesterol-ester-7,10,13,16-docosa + 0.0004 cholesterol-ester-7-hexa + 0.0004 cholesterol-ester-7-octade + 0.0004 cholesterol-ester-7-tetrade + 0.0115 cholesterol-ester-8,11,14,17-eico + 0.0004 cholesterol-ester-8,11-eico + 0.0004 cholesterol-ester-9,12,15,18,21-tetra + 0.0004 cholesterol-ester-9,12,15,18-tetraco + 0.0004 cholesterol-ester-9-eicose + 0.0004 cholesterol-ester-9-heptade + 0.0004 cholesterol-ester-9-octa + 0.0004 cholesterol-ester-9-tetrade + 0.1083 cholesterol-ester-arach + 0.025 cholesterol-ester-cis-vac + 0.0215 cholesterol-ester-dihomo-gamma + 0.0004 cholesterol-ester-docosa + 0.0004 cholesterol-ester-eico + 0.0029 cholesterol-ester-gamma-lin + 0.0004 cholesterol-ester-heneico + 0.0004 cholesterol-ester-hepta + 0.0004 cholesterol-ester-hexacosa + 0.0004 cholesterol-ester-hexecose + 0.0004 cholesterol-ester-laur + 0.1915 cholesterol-ester-lin + 0.0084 cholesterol-ester-linolen + 0.0133 cholesterol-ester-myrist + 0.0004 cholesterol-ester-nanode + 0.1545 cholesterol-ester-ol + 0.222 cholesterol-ester-palm + 0.0219 cholesterol-ester-palmn + 0.0004 cholesterol-ester-penta + 0.1498 cholesterol-ester-stea + 0.0004 cholesterol-ester-tetraco + 0.0004 cholesterol-ester-trico + 0.0004 cholesterol-ester-tridec | endoplasmic reticulum | - | - | - Closed in the default model.
MAR00031 | 0.19 1,2-diacylglycerol-LD-TAG pool + 0.0014 1-acyl-PE pool + 0.0024 1-radyl-2-acyl-sn-glycero-3-phosphocholine + 0.0006 2-lysolecithin pool + 0.005 cholesterol + 0.34 cholesterol-ester pool + 0.0008 O-1-alk-1-enyl-2-acyl-sn-glycero-3-phosphoethanolamine + 0.0092 PC-LD pool + 0.0034 PE-LD pool + 0.0016 PI pool + 0.0002 PS-LD pool + 0.0004 SM pool + 0.44 TAG-LD pool + 0.005 fatty acid pool => lipid droplet | cytosol | - | PLIN3 or FITM1 or PLIN2 or PLIN1 or PLIN4 or BSCL2 or CIDEA or FITM2 | - Closed in the default model.
MAR00032 | lipid droplet => 0.19 1,2-diacylglycerol-LD-TAG pool + 0.0014 1-acyl-PE pool + 0.0024 1-radyl-2-acyl-sn-glycero-3-phosphocholine + 0.0006 2-lysolecithin pool + 0.005 cholesterol + 0.34 cholesterol-ester pool + 0.0008 O-1-alk-1-enyl-2-acyl-sn-glycero-3-phosphoethanolamine + 0.0092 PC-LD pool + 0.0034 PE-LD pool + 0.0016 PI pool + 0.0002 PS-LD pool + 0.0004 SM pool + 0.44 TAG-LD pool + 0.005 fatty acid pool | cytosol | - | PRKACA or PRKACB or PRKACG or FABP4 or PPP1CA or PPP1CC or PPP1CB | - Closed in the default model.
MAR10033: Fatty acid pool formation and breakdown | fatty acid pool => 0.0004 (10Z)-heptadecenoic acid + 0.0004 (11Z,14Z)-eicosadienoic acid + 0.0004 (11Z,14Z,17Z)-eicosatrienoic acid + 0.0004 (13Z)-eicosenoic acid + 0.0004 (13Z)-octadecenoic acid + 0.0004 (13Z,16Z)-docosadienoic acid + 0.0038 (4Z,7Z,10Z,13Z,16Z)-DPA + 0.0004 (6Z,9Z)-octadecadienoic acid + 0.0004 (6Z,9Z,12Z,15Z,18Z)-TPA + 0.0004 (6Z,9Z,12Z,15Z,18Z,21Z)-THA + 0.0004 (7Z)-octadecenoic acid + 0.0004 (7Z)-tetradecenoic acid + 0.0004 (9E)-tetradecenoic acid + 0.0004 (9Z,12Z,15Z,18Z)-TTA + 0.0004 (9Z,12Z,15Z,18Z,21Z)-TPA + 0.0004 10,13,16,19-docosatetraenoic acid + 0.0004 10,13,16-docosatriynoic acid + 0.0004 12,15,18,21-tetracosatetraenoic acid + 0.0004 13,16,19-docosatrienoic acid + 0.0004 7-palmitoleic acid + 0.0004 8,11-eicosadienoic acid + 0.0004 9-eicosenoic acid + 0.0004 9-heptadecylenic acid + 0.0014 adrenic acid + 0.1083 arachidonate + 0.0004 behenic acid + 0.0004 cerotic acid + 0.0004 cis-cetoleic acid + 0.0004 cis-erucic acid + 0.0004 cis-gondoic acid + 0.025 cis-vaccenic acid + 0.0278 DHA + 0.0215 dihomo-gamma-linolenate + 0.0059 DPA + 0.0004 eicosanoate + 0.0004 elaidate + 0.0116 EPA + 0.0029 gamma-linolenate + 0.0004 henicosanoic acid + 0.0004 lauric acid + 0.0004 lignocerate + 0.1915 linoleate + 0.0084 linolenate + 0.0004 margaric acid + 0.0004 mead acid + 0.0133 myristic acid + 0.0004 nervonic acid + 0.0004 nonadecylic acid + 0.1545 oleate + 0.0115 omega-3-arachidonic acid + 0.222 palmitate + 0.0219 palmitolate + 0.0004 pentadecylic acid + 0.0004 physeteric acid + 0.1498 stearate + 0.0025 stearidonic acid + 0.0004 tricosanoic acid + 0.0004 tridecylic acid + 0.0004 ximenic acid | cytosol | - | - | - Closed in the default model.

Genes: MGLL, ABHD12, ABHD6, LPL, PLIN3, FITM1, PLIN2, PLIN1, PLIN4, BSCL2, CIDEA, FITM2, PRKACA, PRKACB, PRKACG, FABP4, PPP1CA, PPP1CC, PPP1CB